Entner-Doudoroff pathway III (semi-phosphorylative) in Eubacterium ventriosum ATCC 27560
Subsystem of Generated by homology with MetaCyc database (JunGeng/Microbiota-D3), a genome-scale metabolic model of Eubacterium ventriosum ATCC 27560. It holds 3 reactions and 4 genes.

1. 2,3-bisphosphoglycerate-independent phosphoglycerate mutase;2,3-bisphosphoglycerate-dependent phosphoglycerate mutase;cofactor-independent phosphoglycerate mutase, EC 5.4.2.12
   2-phospho-D-glycerate ⇌ 3-phospho-D-glycerate  (system)
   Genes: gpmI or NQ558_RS10675
   Rhea 15904; KEGG R01518

2. enolase;phosphoglycerate enolase;phosphopyruvate hydratase, EC 4.2.1.11
   2-phospho-D-glycerate ⇌ phosphoenolpyruvate + H2O  (system)
   Genes: eno or eno
   Rhea 10167; KEGG R00658

3. pyruvate kinase, EC 2.7.1.40
   ADP + phosphoenolpyruvate + H+ → ATP + pyruvate  (system)
   Genes: pyk
   Rhea 18157; KEGG R00200

Genes: gpmI, NQ558_RS10675, eno, pyk